Methionine Metabolism in an organism or community that the file does not name
Subsystem of SRR9274667.asm1 (Gibbons-Lab/2021_microbiome_course_data), a genome-scale metabolic model of an organism or community that the file does not name. It holds 25 reactions and 21 genes.
The model file names no subsystems; reactions are grouped by the subsystem or pathway that their identifiers have in BiGG, VMH, KEGG or MetaCyc, so a group may be only a fragment of its pathway.

1. Acireductone dioxygenase, EC 1.13.11.54
   1,2-Dihydroxy-5-(methylthio)pent-1-en-3-one + O2 → 4-Methylthio-2-oxobutanoate + Formate + H+  (cytosol)
   Rhea 24504, 24505; KEGG R07364; MetaNetX MNXR95227

2. Methionine transaminase, EC 2.6.1.5, 2.6.1.57
   4-Methylthio-2-oxobutanoate + L-Glutamate ⇌ 2-Oxoglutarate + H+ + L-Methionine  (cytosol)
   Genes: k141_457_13
   Rhea 25796, 25797; KEGG R07396; MetaNetX MNXR95923

3. Methionine adenosyltransferase, EC 2.5.1.6
   ATP + H2O + L-Methionine → S-Adenosyl-L-methionine + Phosphate + Diphosphate  (cytosol)
   Genes: k141_239_12 or (k141_239_12 and k141_274_29)
   Rhea 21080, 21081; KEGG R00177; MetaNetX MNXR101407

4. Cytosine 5 methyltransferase, EC 2.1.1.37
   S-Adenosyl-L-methionine + Cytosine ⇌ 5-Methylcytosine + S-Adenosyl-L-homocysteine + H+  (cytosol)
   Genes: k141_579_6
   MetaNetX MNXR97062

5. S-adenosylhomocysteine nucleosidase, EC 3.2.2.9
   S-Adenosyl-L-homocysteine + H2O → Adenine + S-Ribosyl-L-homocysteine  (cytosol)
   Genes: k141_570_31 or k141_74_46
   Rhea 17805, 17806; KEGG R00194; MetaNetX MNXR95625

6. S-ribosylhomocysteine cleavage enzyme, EC 4.4.1.21
   S-Ribosyl-L-homocysteine → 4,5-dihydroxy-2,3-pentanedione + L-Homocysteine  (cytosol)
   Genes: k141_570_32
   Rhea 17753, 17754; KEGG R01291; MetaNetX MNXR104026

7. Cystathionine beta synthase, EC 4.2.1.22
   L-Homocysteine + L-Serine → L-Cystathionine + H2O  (cytosol)
   Genes: k141_134_9
   Rhea 10112, 10113; KEGG R01290; MetaNetX MNXR97019

8. Cystathionine g lyase, EC 4.4.1.1
   L-Cystathionine + H2O → 2-Oxobutanoate + L-Cysteine + Ammonium  (cytosol)
   Genes: k141_501_7
   Rhea 14005, 14006; KEGG R01001; MetaNetX MNXR97012

9. Metb1 (rev), EC 2.5.1.48
   O Acetyl L homoserine + L-Cysteine ⇌ Acetate + L-Cystathionine + H+  (cytosol)
   Genes: k141_501_7
   Rhea 30931, 30932; KEGG R03217; MetaNetX MNXR95637

10. HCYSS2
   Acetate + H+ + L-Homocysteine + Sulfite + Oxidized thioredoxin → O Acetyl L homoserine + Reduced thioredoxin + Thiosulfate  (cytosol)
   Genes: k141_501_7

11. O acetylhomoserine  thiol  lyase, EC 2.5.1.49
   O Acetyl L homoserine + Methanethiol → Acetate + H+ + L-Methionine  (cytosol)
   Genes: k141_501_7 or (k141_134_9 and k141_136_32)
   Rhea 10048, 10049; KEGG R00651; MetaNetX MNXR95634

12. Methionine g lyase, EC 4.4.1.11
   H2O + L-Methionine → 2-Oxobutanoate + Methanethiol + Ammonium  (cytosol)
   Genes: k141_136_32 or k141_501_7
   Rhea 23800, 23801; KEGG R00654; MetaNetX MNXR101474

13. MS_1
   L-Homocysteine + 5 Methyltetrahydropteroyltri L glutamate C25H36N8O12 ⇌ Tetrahydropteroyltri L glutamate C24H34N8O12 + L-Methionine  (cytosol)
   Genes: k141_274_18

14. O acetylhomoserine  thiol  lyase, EC 2.5.1.49
   O Acetyl L homoserine + Hydrogen sulfide → Acetate + H+ + L-Homocysteine  (cytosol)
   Genes: k141_136_32 or k141_501_7
   Rhea 27822, 27823; KEGG R01287; MetaNetX MNXR95631

15. Homocysteine S-methyltransferase, EC 2.1.1.10
   S-Adenosyl-L-methionine + L-Homocysteine → S-Adenosyl-L-homocysteine + H+ + L-Methionine  (cytosol)
   Genes: k141_136_172 or k141_74_53
   Rhea 21820, 21821; KEGG R00650; MetaNetX MNXR100577

16. Methionine synthase, EC 2.1.1.13
   5-Methyltetrahydrofolate + L-Homocysteine → H+ + L-Methionine + 5,6,7,8-Tetrahydrofolate  (cytosol)
   Genes: k141_136_172 or k141_232_101
   Rhea 11172, 11173; KEGG R00946; MetaNetX MNXR101481

17. O succinylhomoserine lyase  H2S, EC 2.5.1.-, 2.5.1.48
   Hydrogen sulfide + O-Succinyl-L-homoserine ⇌ L-Homocysteine + Succinate + H+  (cytosol)
   Genes: k141_136_32 or k141_501_7
   Rhea 27826, 27827; KEGG R01288; MetaNetX MNXR104382

18. O-succinylhomoserine lyase (H2S), EC 2.5.1.-, 2.5.1.48
   Hydrogen sulfide + O-Succinyl-L-homoserine ⇌ H+ + L-Homocysteine + Succinate  (cytosol)
   Genes: k141_501_7
   Rhea 27826, 27827; KEGG R01288; MetaNetX MNXR104382

19. L-methionine-S-oxide reductase, EC 1.8.4.13, 1.8.4.14
   L-Methionine Sulfoxide + Reduced thioredoxin → H2O + L-Methionine + Oxidized thioredoxin  (cytosol)
   Genes: k141_376_215 or k141_488_41 or (k141_232_91 and k141_376_4) or (k141_232_91 and k141_488_41) or (k141_376_215 and k141_376_4) or (k141_376_215 and k141_488_41)
   KEGG R02025; MetaNetX MNXR101484

20. L-methionine-R-sulfoxide reductase, EC 1.8.4.14
   L-methionine-R-sulfoxide + Reduced thioredoxin → H2O + L-Methionine + Oxidized thioredoxin  (cytosol)
   Genes: k141_376_215 or k141_488_41 or (k141_232_91 and k141_376_4) or (k141_232_91 and k141_488_41) or (k141_376_215 and k141_376_4) or (k141_376_215 and k141_488_41)
   KEGG R07608; MetaNetX MNXR138594

21. Cystathionine b-lyase, EC 4.4.1.8
   L-Cystathionine + H2O → L-Homocysteine + Ammonium + Pyruvate  (cytosol)
   Genes: k141_376_56 or k141_501_7 or k141_506_17
   Rhea 13965, 13966; KEGG R01286; MetaNetX MNXR96469

22. O-succinylhomoserine lyase (L-cysteine), EC 2.5.1.48
   L-Cysteine + O-Succinyl-L-homoserine → L-Cystathionine + H+ + Succinate  (cytosol)
   Genes: k141_136_32 or k141_501_7
   Rhea 20397, 20398; KEGG R03260; MetaNetX MNXR104380

23. Homoserine O trans acetylase, EC 2.3.1.31
   Acetyl-CoA + L-Homoserine → O Acetyl L homoserine + CoA  (cytosol)
   Genes: k141_501_7 or k141_523_6
   Rhea 13701, 13702; KEGG R01776; MetaNetX MNXR100736

24. Homoserine O-succinyltransferase, EC 2.3.1.46
   L-Homoserine + Succinyl-CoA → CoA + O-Succinyl-L-homoserine  (cytosol)
   Genes: k141_523_6
   Rhea 22008, 22009; KEGG R01777; MetaNetX MNXR100741

25. O succinylhomoserine lyase  elimination   reversible, EC 2.5.1.48, 4.2.99.9
   H2O + O-Succinyl-L-homoserine → 2-Oxobutanoate + H+ + Ammonium + Succinate  (cytosol)
   Genes: k141_136_32 or k141_501_7
   KEGG R00999; MetaNetX MNXR104384